Lysine degradation in Komagataella pastoris
Subsystem of Pichia pastoris (Schwebus/DTU_Biobuilders_2021), a genome-scale metabolic model of Komagataella pastoris. It holds 13 reactions and 10 genes.

- H2O_H2O + NAD+_C21H28N7O14P2 + L-2-Aminoadipate 6-semialdehyde_C6H11NO3 => NADH_C21H29N7O14P2 + H+_H + L-2-Aminoadipate_C6H11NO4 in the cytosol. L-2-Aminoadipate-6-semialdehyde:NAD+ 6-oxidoreductase, encoded by PAS_chr1-4_0153.
- NAD+_C21H28N7O14P2 + CoA_C21H36N7O16P3S + 2-Oxoadipate_C6H8O5 => NADH_C21H29N7O14P2 + H+_H + CO2_CO2 + Glutaryl-CoA_C26H42N7O19P3S in the cytosol. 2-oxoadipate dehydrogenase complex, encoded by PAS_chr2-1_0089 or PAS_chr1-3_0094.
- NAD+_C21H28N7O14P2 + Glutaryl-CoA_C26H42N7O19P3S => NADH_C21H29N7O14P2 + H+_H + CO2_CO2 + Crotonoyl-CoA_C25H40N7O17P3S in the cytosol. Glutaryl-CoA:(acceptor) 2,3-oxidoreductase, no gene assigned.
- H2O_H2O + Crotonoyl-CoA_C25H40N7O17P3S => (S)-3-Hydroxybutanoyl-CoA_C25H42N7O18P3S in the cytosol. (S)-3-Hydroxybutanoyl-CoA hydro-lyase, no gene assigned.
- NAD+_C21H28N7O14P2 + (S)-3-Hydroxybutanoyl-CoA_C25H42N7O18P3S => NADH_C21H29N7O14P2 + H+_H + Acetoacetyl-CoA_C25H40N7O18P3S in the cytosol. (S)-3-Hydroxybutanoyl-CoA:NAD+ oxidoreductase, no gene assigned.
- Protein lysine_C7H13N3O2R2 + S-Adenosyl-L-methionine_C15H22N6O5S => Protein N6-methyl-L-lysine_C8H15N3O2R2 + S-Adenosyl-L-homocysteine_C14H20N6O5S in the cytosol. histone-lysine N-methyltransferase, encoded by PAS_chr1-4_0287 or PAS_chr2-2_0494 or PAS_chr3_1133.
- S-Adenosyl-L-methionine_C15H22N6O5S + Protein N6-methyl-L-lysine_C8H15N3O2R2 => S-Adenosyl-L-homocysteine_C14H20N6O5S + Protein N6,N6-dimethyl-L-lysine_C9H17N3O2R2 in the cytosol. S-Adenosyl-L-methionine:cytochrome-c-L-lysine N6-methyltransferase, encoded by PAS_chr2-2_0494 or PAS_chr3_1133.
- S-Adenosyl-L-methionine_C15H22N6O5S + Protein N6,N6-dimethyl-L-lysine_C9H17N3O2R2 => S-Adenosyl-L-homocysteine_C14H20N6O5S + Protein N6,N6,N6-trimethyl-L-lysine_C10H20N3O2R2 in the cytosol. S-Adenosyl-L-methionine:cytochrome-c-L-lysine N6-methyltransferase, encoded by PAS_chr2-2_0494 or PAS_chr3_1133.
- 2 H2O_H2O + Protein N6,N6,N6-trimethyl-L-lysine_C10H20N3O2R2 => N6,N6,N6-Trimethyl-L-lysine_C9H20N2O2 + 2 Protein_C2H4NO2R(C2H2NOR)n in the cytosol. Hydrolases, encoded by PAS_chr1-4_0187 or PAS_chr4_0874.
- 2-Oxoglutarate_C5H6O5 + Oxygen_O2 + N6,N6,N6-Trimethyl-L-lysine_C9H20N2O2 => CO2_CO2 + Succinate_C4H6O4 + 3-Hydroxy-N6,N6,N6-trimethyl-L-lysine_C9H21N2O3 in the cytosol. N6,N6,N6-Trimethyl-L-lysine,2-oxoglutarate:oxygen oxidoreductase, no gene assigned.
- 3-Hydroxy-N6,N6,N6-trimethyl-L-lysine_C9H21N2O3 => 4-Trimethylammoniobutanal_C7H16NO + Glycine_C2H5NO2 in the cytosol. 3-hydroxy-6-N-trimethyllysine aldolase, no gene assigned.
- H2O_H2O + NAD+_C21H28N7O14P2 + 4-Trimethylammoniobutanal_C7H16NO => NADH_C21H29N7O14P2 + H+_H + 4-Trimethylammoniobutanoate_C7H16NO2 in the cytosol. 4-Trimethylammoniobutanal:NAD+ 1-oxidoreductase, no gene assigned.
- 2-Oxoglutarate_C5H6O5 + Oxygen_O2 + 4-Trimethylammoniobutanoate_C7H16NO2 => Carnitine_C7H16NO3 + CO2_CO2 + Succinate_C4H6O4 in the cytosol. 4-Trimethylammoniobutanoate,2-oxoglutarate:oxygen oxidoreductase, encoded by PAS_chr1-1_0127 or PAS_chr1-4_0675.